A KEGG organism pathway
Organism: Ehrlichia chaffeensis Arkansas (Prokaryotes > Bacteria > Alphaproteobacteria > Ehrlichia)
Genes are placed on KEGG's reference pathway by orthology. The organism may not use every step.

## Reactions
- D-Glutamine => D-Glutamate. D-Glutamine + H2O <=> D-Glutamate + Ammonia (R01579, EC 3.5.1.2). Catalysed by phosphoribosylformylglycinamidine synthase subunit PurQ / glutaminase: ECH_0362.
- LL-2,6-Diaminoheptanedioate <=> meso-2,6-Diaminoheptanedioate (R02735, EC 5.1.1.7). Catalysed by diaminopimelate epimerase: dapF (ECH_0050).
- meso-2,6-Diaminoheptanedioate => L-Lysine. meso-2,6-Diaminoheptanedioate <=> L-Lysine + CO2 (R00451, EC 4.1.1.20). Catalysed by diaminopimelate decarboxylase: lysA (ECH_0485).

Name of this pathway: D-Amino acid metabolism - Ehrlichia chaffeensis Arkansas
KEGG pathway ech00470
Class: Metabolism > Metabolism of other amino acids
